Pathway: 2-Oxocarboxylic acid metabolism - Bacillus cereus AH820
KEGG pathway bcu01210
Organism: Bacillus cereus AH820 (Prokaryotes > Bacteria > Bacilli > Bacillus)
Projected from a reference pathway through KEGG orthologs, so not all of it need apply to this organism.
Class: Pathway map

2-Oxocarboxylic acids, also called 2-oxo acids and alpha-keto acids, are the most elementary set of metabolites that includes pyruvate (2-oxopropanoate), 2-oxobutanoate, oxaloacetate (2-oxosuccinate) and 2-oxoglutarate. This diagram illustrates the architecture of chain extension and modification reaction modules for 2-oxocarboxylic acids. The chain extension module RM001 is a tricarboxylic pathway where acetyl-CoA derived carbon is used to extend the chain length by one. The chain modification modules RM002 (including RM032) and RM033, together with a reductive amination step (RC00006 or RC00036), generate basic and branched-chain amino acids, respectively. The modification module RM030 is used in the biosynthesis of glucosinolates, a class of plant secondary metabolites, for conversion to oxime followed by addition of thio-glucose moiety. Furthermore, the chain extension from 2-oxoadipate to 2-oxosuberate is followed by coenzyme B biosynthesis in methonogenic archaea.

## Valine/isoleucine biosynthesis, pyruvate => valine / 2-oxobutanoate => isoleucine (module M00019, complete in this genome)
1. Pyruvate => (S)-2-Acetolactate. (S)-2-Acetolactate + CO2 <=> 2 Pyruvate (R00226, EC 2.2.1.6). Catalysed by acetolactate synthase I/II/III large subunit: alsS (BCAH820_0958), ilvB (BCAH820_1488), ilvB2 (BCAH820_1888); acetolactate synthase I/III small subunit: ilvN (BCAH820_1489), BCAH820_1889.
2. (S)-2-Acetolactate <=> 3-Hydroxy-3-methyl-2-oxobutanoic acid (R05071, EC 1.1.1.86). Catalysed by ketol-acid reductoisomerase: ilvC1 (BCAH820_1490), ilvC2 (BCAH820_1890).
3. 3-Hydroxy-3-methyl-2-oxobutanoic acid => (R)-2,3-Dihydroxy-3-methylbutanoate. (R)-2,3-Dihydroxy-3-methylbutanoate + NADP+ <=> 3-Hydroxy-3-methyl-2-oxobutanoic acid + NADPH + H+ (R04440, EC 1.1.1.86). Catalysed by ketol-acid reductoisomerase: ilvC1, ilvC2.
- Alternative to steps 2-3: (S)-2-Acetolactate => (R)-2,3-Dihydroxy-3-methylbutanoate. (R)-2,3-Dihydroxy-3-methylbutanoate + NADP+ <=> (S)-2-Acetolactate + NADPH + H+ (R04439, EC 1.1.1.86). Catalysed by ketol-acid reductoisomerase: ilvC1, ilvC2.
4. (R)-2,3-Dihydroxy-3-methylbutanoate => 3-Methyl-2-oxobutanoic acid. (R)-2,3-Dihydroxy-3-methylbutanoate <=> 3-Methyl-2-oxobutanoic acid + H2O (R04441, EC 4.2.1.9). Catalysed by dihydroxy-acid dehydratase: ilvD (BCAH820_1891).
5. 3-Methyl-2-oxobutanoic acid <=> L-Valine. L-Valine + 2-Oxoglutarate <=> 3-Methyl-2-oxobutanoic acid + L-Glutamate (R01214, EC 2.6.1.42). Catalysed by branched-chain amino acid aminotransferase: ilvE1 (BCAH820_1487), ilvE2 (BCAH820_1887).
6. New starting compound: 2-Oxobutanoate => (S)-2-Aceto-2-hydroxybutanoate. Pyruvate + 2-Oxobutanoate <=> (S)-2-Aceto-2-hydroxybutanoate + CO2 (R08648, EC 2.2.1.6). Catalysed by acetolactate synthase I/II/III large subunit: alsS, ilvB, ilvB2; acetolactate synthase I/III small subunit: ilvN, BCAH820_1889.
7. (S)-2-Aceto-2-hydroxybutanoate <=> (R)-3-Hydroxy-3-methyl-2-oxopentanoate (R05069, EC 1.1.1.86). Catalysed by ketol-acid reductoisomerase: ilvC1, ilvC2.
8. (R)-3-Hydroxy-3-methyl-2-oxopentanoate => (R)-2,3-Dihydroxy-3-methylpentanoate. (R)-2,3-Dihydroxy-3-methylpentanoate + NADP+ <=> (R)-3-Hydroxy-3-methyl-2-oxopentanoate + NADPH + H+ (R05068, EC 1.1.1.86). Catalysed by ketol-acid reductoisomerase: ilvC1, ilvC2.
9. (R)-2,3-Dihydroxy-3-methylpentanoate => (S)-3-Methyl-2-oxopentanoic acid. (R)-2,3-Dihydroxy-3-methylpentanoate <=> (S)-3-Methyl-2-oxopentanoic acid + H2O (R05070, EC 4.2.1.9). Catalysed by dihydroxy-acid dehydratase: ilvD.
10. (S)-3-Methyl-2-oxopentanoic acid <=> L-Isoleucine. L-Isoleucine + 2-Oxoglutarate <=> (S)-3-Methyl-2-oxopentanoic acid + L-Glutamate (R02199, EC 2.6.1.42). Catalysed by branched-chain amino acid aminotransferase: ilvE1, ilvE2.

## Citrate cycle, first carbon oxidation, oxaloacetate => 2-oxoglutarate (module M00010, complete in this genome)
1. Oxaloacetate + Acetyl-CoA => Citrate. Citrate + CoA <=> Acetyl-CoA + H2O + Oxaloacetate (R00351, EC 2.3.3.1, 2.3.3.5). Catalysed by citrate synthase: mmgD (BCAH820_2367); 2-methylcitrate synthase: citZ (BCAH820_4709).
2. Citrate => Isocitrate. Citrate <=> cis-Aconitate + H2O (R01325, EC 4.2.1.3). Catalysed by aconitate hydratase A / 2-methylisocitrate dehydratase: acnA (BCAH820_3627). Then: Isocitrate <=> cis-Aconitate + H2O (R01900, EC 4.2.1.3). Catalysed by aconitate hydratase A / 2-methylisocitrate dehydratase: acnA. Alternatively: Citrate <=> Isocitrate (R01324, EC 4.2.1.3). Catalysed by aconitate hydratase A / 2-methylisocitrate dehydratase: acnA.
3. Isocitrate => 2-Oxoglutarate. Isocitrate + NADP+ <=> Oxalosuccinate + NADPH + H+ (R01899, EC 1.1.1.42). Catalysed by isocitrate dehydrogenase: citC (BCAH820_4708). Then: Oxalosuccinate <=> 2-Oxoglutarate + CO2 (R00268, EC 1.1.1.42). Catalysed by isocitrate dehydrogenase: citC. Alternatively: Isocitrate + NADP+ <=> 2-Oxoglutarate + CO2 + NADPH + H+ (R00267, EC 1.1.1.42). Catalysed by isocitrate dehydrogenase: citC.

## Ornithine biosynthesis, glutamate => ornithine (module M00028, complete in this genome)
1. L-Glutamate => N-Acetyl-L-glutamate. Acetyl-CoA + L-Glutamate <=> CoA + N-Acetyl-L-glutamate (R00259, EC 2.3.1.1). Catalysed by amino-acid N-acetyltransferase: BCAH820_0926; glutamate N-acetyltransferase / amino-acid N-acetyltransferase: argJ (BCAH820_4155).
2. N-Acetyl-L-glutamate => N-Acetyl-L-glutamate 5-phosphate. ATP + N-Acetyl-L-glutamate <=> ADP + N-Acetyl-L-glutamate 5-phosphate (R02649, EC 2.7.2.8). Catalysed by acetylglutamate kinase: argB (BCAH820_4154).
3. N-Acetyl-L-glutamate 5-phosphate => N-Acetyl-L-glutamate 5-semialdehyde. N-Acetyl-L-glutamate 5-semialdehyde + Orthophosphate + NADP+ <=> N-Acetyl-L-glutamate 5-phosphate + NADPH + H+ (R03443, EC 1.2.1.38). Catalysed by N-acetyl-gamma-glutamyl-phosphate reductase: argC (BCAH820_4156).
4. N-Acetyl-L-glutamate 5-semialdehyde => N-Acetylornithine. N-Acetylornithine + 2-Oxoglutarate <=> N-Acetyl-L-glutamate 5-semialdehyde + L-Glutamate (R02283, EC 2.6.1.11). Catalysed by acetylornithine/N-succinyldiaminopimelate aminotransferase: BCAH820_3023, argD (BCAH820_4153).
5. N-Acetylornithine => L-Ornithine. N-Acetylornithine + H2O <=> Acetate + L-Ornithine (R00669, EC 3.5.1.16). Catalysed by acetylornithine deacetylase: BCAH820_2322. Alternatively: N-Acetylornithine + L-Glutamate <=> L-Ornithine + N-Acetyl-L-glutamate (R02282, EC 2.3.1.35). Catalysed by glutamate N-acetyltransferase / amino-acid N-acetyltransferase: argJ.

## Leucine biosynthesis, 2-oxoisovalerate => 2-oxoisocaproate (module M00432, complete in this genome)
1. 3-Methyl-2-oxobutanoic acid + Acetyl-CoA => alpha-Isopropylmalate. alpha-Isopropylmalate + CoA <=> Acetyl-CoA + 3-Methyl-2-oxobutanoic acid + H2O (R01213, EC 2.3.3.13). Catalysed by 2-isopropylmalate synthase: leuA (BCAH820_1491).
2. alpha-Isopropylmalate => (2R,3S)-3-Isopropylmalate. alpha-Isopropylmalate <=> 2-Isopropylmaleate + H2O (R03968, EC 4.2.1.33). Catalysed by 3-isopropylmalate/(R)-2-methylmalate dehydratase large subunit: leuC (BCAH820_1493); 3-isopropylmalate/(R)-2-methylmalate dehydratase small subunit: leuD (BCAH820_1494). Then: (2R,3S)-3-Isopropylmalate <=> 2-Isopropylmaleate + H2O (R04001, EC 4.2.1.33). Catalysed by 3-isopropylmalate/(R)-2-methylmalate dehydratase large subunit: leuC; 3-isopropylmalate/(R)-2-methylmalate dehydratase small subunit: leuD.
3. (2R,3S)-3-Isopropylmalate => 4-Methyl-2-oxopentanoate. (2R,3S)-3-Isopropylmalate + NAD+ <=> (2S)-2-Isopropyl-3-oxosuccinate + NADH + H+ (R04426, EC 1.1.1.85). Catalysed by 3-isopropylmalate dehydrogenase: leuB (BCAH820_1492). Then: 4-Methyl-2-oxopentanoate + CO2 <=> (2S)-2-Isopropyl-3-oxosuccinate (R01652). Non-enzymatic.

## Ectoine biosynthesis, aspartate => ectoine (module M00033, partly present)
1. L-Aspartate => 4-Phospho-L-aspartate. ATP + L-Aspartate <=> ADP + 4-Phospho-L-aspartate (R00480, EC 2.7.2.4). Catalysed by aspartate kinase: dapG1 (BCAH820_1857), dapG2 (BCAH820_3811).
2. 4-Phospho-L-aspartate => L-Aspartate 4-semialdehyde. L-Aspartate 4-semialdehyde + Orthophosphate + NADP+ <=> 4-Phospho-L-aspartate + NADPH + H+ (R02291, EC 1.2.1.11). Catalysed by aspartate-semialdehyde dehydrogenase: asd1 (BCAH820_2452), asd2 (BCAH820_3812).
3. L-Aspartate 4-semialdehyde => L-2,4-Diaminobutanoate. L-Glutamate + L-Aspartate 4-semialdehyde <=> 2-Oxoglutarate + L-2,4-Diaminobutanoate (R06977, EC 2.6.1.76). Catalysed by diaminobutyrate-2-oxoglutarate transaminase: BCAH820_3290.
4. L-2,4-Diaminobutanoate => N(gamma)-Acetyldiaminobutyrate. Reaction R06978. No gene is listed for this step.
5. N(gamma)-Acetyldiaminobutyrate => Ectoine. Reaction R06979. No gene is listed for this step.

## Isoleucine biosynthesis, pyruvate => 2-oxobutanoate (module M00535, partly present)
1. Pyruvate => (R)-2-Methylmalate. Reaction R07399. No gene is listed for this step.
2. (R)-2-Methylmalate => 2-Methylmaleate. (R)-2-Methylmalate <=> 2-Methylmaleate + H2O (R03896, EC 4.2.1.35). Catalysed by 3-isopropylmalate/(R)-2-methylmalate dehydratase large subunit: leuC; 3-isopropylmalate/(R)-2-methylmalate dehydratase small subunit: leuD.
3. 2-Methylmaleate => D-erythro-3-Methylmalate. 2-Methylmaleate + H2O <=> D-erythro-3-Methylmalate (R03898, EC 4.2.1.35). Catalysed by 3-isopropylmalate/(R)-2-methylmalate dehydratase large subunit: leuC; 3-isopropylmalate/(R)-2-methylmalate dehydratase small subunit: leuD.
4. D-erythro-3-Methylmalate => 2-Oxobutanoate. 2-Oxobutanoate + CO2 + NADH + H+ <=> D-erythro-3-Methylmalate + NAD+ (R00994, EC 1.1.1.85). Catalysed by 3-isopropylmalate dehydrogenase: leuB.

## Further reactions
- Links 2-Oxoglutarate + L-Phenylalanine and L-Glutamate + Phenylpyruvate. L-Phenylalanine + 2-Oxoglutarate <=> Phenylpyruvate + L-Glutamate (R00694, EC 2.6.1.1). Catalysed by aspartate aminotransferase: aspB (BCAH820_1639).
- Links 2-Oxoglutarate + L-Tyrosine and L-Glutamate + 3-(4-Hydroxyphenyl)pyruvate. L-Tyrosine + 2-Oxoglutarate <=> 3-(4-Hydroxyphenyl)pyruvate + L-Glutamate (R00734, EC 2.6.1.1). Catalysed by aspartate aminotransferase: aspB.
- 2-Oxoglutarate => Succinyl-CoA. 2 Reduced ferredoxin + Succinyl-CoA + CO2 + 2 H+ <=> 2 Oxidized ferredoxin + 2-Oxoglutarate + CoA (R01197, EC 1.2.7.11, 1.2.7.3). Catalysed by 2-oxoglutarate/2-oxoacid ferredoxin oxidoreductase subunit alpha: BCAH820_3786; 2-oxoglutarate/2-oxoacid ferredoxin oxidoreductase subunit beta: BCAH820_3785.
- 2-Oxoglutarate => Succinyl-CoA. 2-Oxoglutarate + CoA + NAD+ <=> Succinyl-CoA + CO2 + NADH + H+ (R08549, EC 1.2.1.105). Catalysed by 2-oxoglutarate dehydrogenase E1 component: odhA (BCAH820_1340); dihydrolipoyl dehydrogenase: acoL (BCAH820_2776), pdhD (BCAH820_3984), bfmbC (BCAH820_4183); 2-oxoglutarate dehydrogenase E2 component (dihydrolipoamide succinyltransferase): odhB (BCAH820_1339).
- 2-Oxoadipate => Glutaryl-CoA. 2-Oxoadipate + CoA + NAD+ <=> Glutaryl-CoA + CO2 + NADH + H+ (R01933, EC 1.2.1.-). Catalysed by dihydrolipoyl dehydrogenase: acoL, pdhD, bfmbC; 2-oxoglutarate dehydrogenase E2 component (dihydrolipoamide succinyltransferase): odhB.
- Pyruvate => Acetyl-CoA. Pyruvate + CoA + NAD+ <=> Acetyl-CoA + CO2 + NADH + H+ (R00209, EC 1.2.1.104). Catalysed by pyruvate dehydrogenase E1 component subunit alpha: pdhA (BCAH820_3987); pyruvate dehydrogenase E1 component subunit beta: pdhB (BCAH820_3986); dihydrolipoyl dehydrogenase: acoL, pdhD, bfmbC; pyruvate dehydrogenase E2 component (dihydrolipoyllysine-residue acetyltransferase): acoC (BCAH820_2777), pdhC (BCAH820_3985).
- Pyruvate => Acetyl-CoA. 2 Reduced ferredoxin + Acetyl-CoA + CO2 + 2 H+ <=> 2 Oxidized ferredoxin + Pyruvate + CoA (R01196, EC 1.2.7.11). Catalysed by 2-oxoglutarate/2-oxoacid ferredoxin oxidoreductase subunit alpha: BCAH820_3786; 2-oxoglutarate/2-oxoacid ferredoxin oxidoreductase subunit beta: BCAH820_3785.
- (S)-2-Acetolactate => (R)-Acetoin. (S)-2-Acetolactate <=> (R)-Acetoin + CO2 (R02948, EC 4.1.1.5). Catalysed by acetolactate decarboxylase: alsD (BCAH820_0959).
- 3-Methyl-2-oxobutanoic acid => 2-Methylpropanoyl-CoA. 3-Methyl-2-oxobutanoic acid + CoA + NAD+ <=> 2-Methylpropanoyl-CoA + CO2 + NADH + H+ (R01210, EC 1.2.1.25). Catalysed by 2-oxoisovalerate dehydrogenase E1 component subunit alpha: bfmbAa (BCAH820_4182); 2-oxoisovalerate dehydrogenase E1 component subunit beta: bfmbAb (BCAH820_4181); dihydrolipoyl dehydrogenase: acoL, pdhD, bfmbC; 2-oxoisovalerate dehydrogenase E2 component (dihydrolipoyl transacylase): bfmbB (BCAH820_4180).
- 2-Oxobutanoate <=> (S)-2-Aminobutanoate. (S)-2-Aminobutanoate + 2-Oxoglutarate <=> 2-Oxobutanoate + L-Glutamate (R10991, EC 2.6.1.42). Catalysed by branched-chain amino acid aminotransferase: ilvE1, ilvE2.
- (S)-3-Methyl-2-oxopentanoic acid => (S)-2-Methylbutanoyl-CoA. (S)-3-Methyl-2-oxopentanoic acid + CoA + NAD+ <=> (S)-2-Methylbutanoyl-CoA + CO2 + NADH + H+ (R03171, EC 1.2.1.25). Catalysed by 2-oxoisovalerate dehydrogenase E1 component subunit alpha: bfmbAa; 2-oxoisovalerate dehydrogenase E1 component subunit beta: bfmbAb; dihydrolipoyl dehydrogenase: acoL, pdhD, bfmbC; 2-oxoisovalerate dehydrogenase E2 component (dihydrolipoyl transacylase): bfmbB.
- Oxaloacetate <=> L-Aspartate. L-Aspartate + 2-Oxoglutarate <=> Oxaloacetate + L-Glutamate (R00355, EC 2.6.1.1). Catalysed by aspartate aminotransferase: aspB.
- alpha-Isopropylmalate => (2R,3S)-3-Isopropylmalate. (2R,3S)-3-Isopropylmalate <=> alpha-Isopropylmalate (R10170, EC 4.2.1.33). Catalysed by 3-isopropylmalate/(R)-2-methylmalate dehydratase large subunit: leuC; 3-isopropylmalate/(R)-2-methylmalate dehydratase small subunit: leuD.
- (2R,3S)-3-Isopropylmalate => 4-Methyl-2-oxopentanoate. (2R,3S)-3-Isopropylmalate + NAD+ <=> 4-Methyl-2-oxopentanoate + CO2 + NADH + H+ (R10052, EC 1.1.1.85). Catalysed by 3-isopropylmalate dehydrogenase: leuB.
- 4-Methyl-2-oxopentanoate <=> L-Leucine. L-Leucine + 2-Oxoglutarate <=> 4-Methyl-2-oxopentanoate + L-Glutamate (R01090, EC 2.6.1.42). Catalysed by branched-chain amino acid aminotransferase: ilvE1, ilvE2.
- 4-Methyl-2-oxopentanoate => 3-Methylbutanoyl-CoA. 4-Methyl-2-oxopentanoate + CoA + NAD+ <=> 3-Methylbutanoyl-CoA + CO2 + NADH + H+ (R01651, EC 1.2.1.25). Catalysed by 2-oxoisovalerate dehydrogenase E1 component subunit alpha: bfmbAa; 2-oxoisovalerate dehydrogenase E1 component subunit beta: bfmbAb; dihydrolipoyl dehydrogenase: acoL, pdhD, bfmbC; 2-oxoisovalerate dehydrogenase E2 component (dihydrolipoyl transacylase): bfmbB.
- 2-(2'-Methylthio)ethylmalic acid <=> 3-(2'-Methylthio)ethylmalic acid (R08620, EC 4.2.1.170). Catalysed by 3-isopropylmalate/(R)-2-methylmalate dehydratase large subunit: leuC.
- Links 2-Oxo-5-methylthiopentanoic acid and Homomethionine. 2-Oxo-5-methylthiopentanoic acid + L-Amino acid <=> Homomethionine + 2-Oxo acid (R08622, EC 2.6.1.-). Catalysed by branched-chain amino acid aminotransferase: ilvE1, ilvE2.
- 2-(3'-Methylthio)propylmalic acid <=> 3-(3'-Methylthio)propylmalic acid (R08624, EC 4.2.1.170). Catalysed by 3-isopropylmalate/(R)-2-methylmalate dehydratase large subunit: leuC.
- Links 2-Oxo-6-methylthiohexanoic acid and Dihomomethionine. 2-Oxo-6-methylthiohexanoic acid + L-Amino acid <=> Dihomomethionine + 2-Oxo acid (R08626, EC 2.6.1.-). Catalysed by branched-chain amino acid aminotransferase: ilvE1, ilvE2.
- 2-(4'-Methylthio)butylmalic acid <=> 3-(4'-Methylthio)butylmalic acid (R08628, EC 4.2.1.170). Catalysed by 3-isopropylmalate/(R)-2-methylmalate dehydratase large subunit: leuC.
- 2-(5'-Methylthio)pentylmalic acid <=> 3-(5'-Methylthio)pentylmalic acid (R08634, EC 4.2.1.170). Catalysed by 3-isopropylmalate/(R)-2-methylmalate dehydratase large subunit: leuC.
- 2-(6'-Methylthio)hexylmalic acid <=> 3-(6'-Methylthio)hexylmalic acid (R08641, EC 4.2.1.170). Catalysed by 3-isopropylmalate/(R)-2-methylmalate dehydratase large subunit: leuC.
- 2-(7'-Methylthio)heptylmalic acid <=> 3-(7'-Methylthio)heptylmalic acid (R08645, EC 4.2.1.170). Catalysed by 3-isopropylmalate/(R)-2-methylmalate dehydratase large subunit: leuC.

## Modules complete in this genome
- Valine/isoleucine biosynthesis, pyruvate => valine / 2-oxobutanoate => isoleucine (M00019)
- Ornithine biosynthesis, glutamate => ornithine (M00028)
- Citrate cycle, first carbon oxidation, oxaloacetate => 2-oxoglutarate (M00010)
- Citrate cycle, second carbon oxidation, 2-oxoglutarate => oxaloacetate (M00011)
- Leucine biosynthesis, 2-oxoisovalerate => 2-oxoisocaproate (M00432)
- Pyruvate oxidation, pyruvate => acetyl-CoA (M00307)

## Related pathways
- Citrate cycle (TCA cycle); Arginine biosynthesis; Alanine, aspartate and glutamate metabolism; Glycine, serine and threonine metabolism; Cysteine and methionine metabolism; Valine, leucine and isoleucine biosynthesis; Lysine biosynthesis; Lysine degradation; Pyruvate metabolism; Propanoate metabolism; Methane metabolism
